One subsystem of EMBL GEMs Bacteroides vulgatus ATCC 8482, a genome-scale metabolic model of Bacteroides vulgatus ATCC 8482: 38 reactions and 19 genes.
The model file names no subsystems; reactions are grouped by the subsystem or pathway that their identifiers have in BiGG, VMH, KEGG or MetaCyc, so a group may be only a fragment of its pathway.

- Acetaldehyde [extracellular space] <-> Acetaldehyde [cytosol]. Acetaldehyde reversible transport, spontaneous (no gene).
- Adenine [extracellular space] + H+ [extracellular space] -> Adenine [cytosol] + H+ [cytosol]. Adenine transport in via proton symport, encoded by BVU_RS12745 [WP_011965637_1].
- L-Alanine [extracellular space] + H+ [extracellular space] <-> L-Alanine [cytosol] + H+ [cytosol]. L alanine reversible transport via proton symport, encoded by BVU_RS10560 [WP_005839028_1].
- L-Arginine [extracellular space] + H+ [extracellular space] -> L-Arginine [cytosol] + H+ [cytosol]. L arganine reversible transport via proton symport, encoded by BVU_RS09430 [WP_008669383_1].
- L-Aspartate [extracellular space] + 3 H+ [extracellular space] -> L-Aspartate [cytosol] + 3 H+ [cytosol]. L-asparate transport via proton symport (3 H), encoded by BVU_RS14050 [WP_011965736_1].
- Choline [extracellular space] + H+ [extracellular space] <-> Choline [cytosol] + H+ [cytosol]. Choline transport via proton symport, no gene assigned.
- CO2 [extracellular space] <-> CO2 [cytosol]. CO2 transporter via diffusion, spontaneous (no gene).
- Deoxyadenosine [extracellular space] + H+ [extracellular space] -> Deoxyadenosine [cytosol] + H+ [cytosol]. Deoxyadenosine transport in via proton symport, encoded by BVU_RS18120 [WP_012055782_1].
- Deoxycytidine [extracellular space] + H+ [extracellular space] -> Deoxycytidine [cytosol] + H+ [cytosol]. Deoxycytidine transport in via proton symport, encoded by BVU_RS18120 [WP_012055782_1].
- Deoxyguanosine [extracellular space] + H+ [extracellular space] -> Deoxyguanosine [cytosol] + H+ [cytosol]. Deoxyguanosine transport in via proton symport, encoded by BVU_RS18120 [WP_012055782_1].
- Deoxyinosine [extracellular space] + H+ [extracellular space] -> Deoxyinosine [cytosol] + H+ [cytosol]. Deoxyinosine transport in via proton symport, encoded by BVU_RS18120 [WP_012055782_1].
- H+ [extracellular space] + D-Lactate [extracellular space] <-> H+ [cytosol] + D-Lactate [cytosol]. D lactate transport via proton symport, encoded by BVU_RS13635 [WP_016270256_1].
- ATP [cytosol] + H2O [cytosol] + Deoxyribose [extracellular space] -> ADP [cytosol] + H+ [cytosol] + Phosphate [cytosol] + Deoxyribose [cytosol]. Deoxyribose transport via ABC system, no gene assigned.
- Deoxyuridine [extracellular space] + H+ [extracellular space] -> Deoxyuridine [cytosol] + H+ [cytosol]. Deoxyuridine transport in via proton symport, encoded by BVU_RS18120 [WP_012055782_1].
- Ethanolamine [extracellular space] <-> Ethanolamine [cytosol]. Ethanolamine transport via diffusion  extracellular, no gene assigned.
- L-Fucose [extracellular space] + H+ [extracellular space] <-> L-Fucose [cytosol] + H+ [cytosol]. L-fucose transport via proton symport, encoded by fucP [WP_005843574_1].
- Fumarate [extracellular space] + 3 H+ [extracellular space] -> Fumarate [cytosol] + 3 H+ [cytosol]. Fumarate transport via proton symport (3 H), encoded by BVU_RS14050 [WP_011965736_1].
- D-Glucose [extracellular space] + H+ [extracellular space] -> D-Glucose [cytosol] + H+ [cytosol]. D-glucose transport in via proton symport, encoded by BVU_RS18245 [WP_012055794_1].
- Glycolate [extracellular space] + H+ [extracellular space] <-> Glycolate [cytosol] + H+ [cytosol]. Glycolate transport via proton symport, reversible, no gene assigned.
- Guanosine [extracellular space] + H+ [extracellular space] -> Guanosine [cytosol] + H+ [cytosol]. Guanosine transport in via proton symport, encoded by BVU_RS18120 [WP_012055782_1].
- Guanine [extracellular space] + H+ [extracellular space] -> Guanine [cytosol] + H+ [cytosol]. Guanine reversible transport via proton symport, encoded by BVU_RS12745 [WP_011965637_1].
- H2O [extracellular space] <-> H2O [cytosol]. H2O transport via diffusion, spontaneous (no gene).
- Hydrogen sulfide [extracellular space] <-> Hydrogen sulfide [cytosol]. H2St, spontaneous (no gene).
- H+ [extracellular space] + Potassium [extracellular space] -> H+ [cytosol] + Potassium [cytosol]. Potassium reversible transport  via proton symport, encoded by BVU_RS12290 [WP_005841775_1] or BVU_RS17635 [WP_005842453_1] or BVU_RS18955 [WP_012055899_1] or (BVU_RS08950 [WP_005842856_1] and BVU_RS18955 [WP_012055899_1]).
- H+ [extracellular space] + Lactose [extracellular space] <-> H+ [cytosol] + Lactose [cytosol]. Lactose transport via proton symport, no gene assigned.
- 3 H+ [extracellular space] + L-Malate [extracellular space] -> 3 H+ [cytosol] + L-Malate [cytosol]. Malate transport via proton symport (3 H), encoded by BVU_RS14050 [WP_011965736_1].
- H+ [extracellular space] + Melibiose [extracellular space] -> H+ [cytosol] + Melibiose [cytosol]. Melibiose transport in via symport, no gene assigned.
- Sodium [cytosol] + H+ [extracellular space] -> H+ [cytosol] + Sodium [extracellular space]. Sodium proton antiporter  HNA is 11, encoded by BVU_RS19195 [WP_005841685_1] or BVU_RS16245 [WP_005843505_1] or BVU_RS15380 [WP_005846612_1] or nhaA [WP_007846505_1].
- Ammonium [extracellular space] <-> Ammonium [cytosol]. Ammonia reversible transport, encoded by BVU_RS20055 [WP_012055979_1] (can also be spontaneous).
- Nitric oxide [extracellular space] <-> Nitric oxide [cytosol]. NO transport (diffusion), no gene assigned.
- O2 [extracellular space] <-> O2 [cytosol]. O2 transport  diffusion, spontaneous (no gene).
- H+ [extracellular space] + Phosphate [extracellular space] <-> H+ [cytosol] + Phosphate [cytosol]. Phosphate reversible transport via symport, encoded by BVU_RS13610 [WP_011965707_1].
- Sodium [extracellular space] + (R)-Pantothenate [extracellular space] <-> Sodium [cytosol] + (R)-Pantothenate [cytosol]. Pantothenate sodium symporter, encoded by BVU_RS14040 [WP_005843381_1].
- H+ [extracellular space] + L-Proline [extracellular space] <-> H+ [cytosol] + L-Proline [cytosol]. L proline reversible transport via proton symport, encoded by BVU_RS14040 [WP_005843381_1].
- Spermidine [cytosol] + H+ [extracellular space] -> H+ [cytosol] + Spermidine [extracellular space]. Spermidine transport out via proton antiport, no gene assigned.
- 3 H+ [extracellular space] + Succinate [extracellular space] -> 3 H+ [cytosol] + Succinate [cytosol]. Succintate transport via proton symport (3 H), encoded by BVU_RS14050 [WP_011965736_1].
- H+ [extracellular space] + Uridine [extracellular space] -> H+ [cytosol] + Uridine [cytosol]. Uridine transport in via proton symport, encoded by BVU_RS18120 [WP_012055782_1].
- H+ [extracellular space] + Xanthosine [extracellular space] <-> H+ [cytosol] + Xanthosine [cytosol]. Xanthosine transport in via proton symport, encoded by BVU_RS18120 [WP_012055782_1].

Subsystem: Transport, extracellular